Purine Nucleotides De Novo Biosynthesis (SMP0442421)

Organism: Bacteroides sp. 2_2_4
Category: Metabolite Pathway / Metabolic
Propagated by homology from SMP0000927

Summary
The biosynthesis of purine nucleotides is a complex process that begins with a phosphoribosyl pyrophosphate. This compound interacts with water and L-glutamine through a amidophosphoribosyl transferase resulting in a pyrophosphate, L-glutamic acid and a 5-phosphoribosylamine. The latter compound proceeds to interact with a glycine through an ATP driven phosphoribosylamine-glycine ligase resulting in the addition of glycine to the compound. This reaction releases an ADP, a phosphate, a hydrogen ion and a N1-(5-phospho-β-D-ribosyl)glycinamide. The latter compound interacts with formic acid, through an ATP driven phosphoribosylglycinamide formyltransferase 2 resulting in a phosphate, an ADP, a hydrogen ion and a 5-phosphoribosyl-N-formylglycinamide. The latter compound interacts with L-glutamine, and water through an ATP-driven phosphoribosylformylglycinamide synthetase resulting in a release of a phosphate, an ADP, a hydrogen ion, a L-glutamic acid and a 2-(formamido)-N1-(5-phospho-D-ribosyl)acetamidine. The latter compound interacts with an ATP driven phosphoribosylformylglycinamide cyclo-ligase resulting in a release of ADP, a phosphate, a hydrogen ion and a 5-aminoimidazole ribonucleotide. The latter compound interacts with a hydrogen carbonate through an ATP driven N5-carboxyaminoimidazole ribonucleotide synthetase resulting in a release of a phosphate, an ADP, a hydrogen ion and a N5-carboxyaminoimidazole ribonucleotide.The latter compound then interacts with a N5-carboxyaminoimidazole ribonucleotide mutase resulting in a 5-amino-1-(5-phospho-D-ribosyl)imidazole-4-carboxylate. This compound interacts with an L-aspartic acid through an ATP driven phosphoribosylaminoimidazole-succinocarboxamide synthase resulting in a phosphate, an ADP, a hydrogen ion and a SAICAR. SAICAR interacts with an adenylosuccinate lyase resulting in a fumaric acid and an AICAR. AICAR interacts with a formyltetrahydrofolate through a AICAR transformylase / IMP cyclohydrolase resulting in a release of a tetrahydropterol mono-l-glutamate and a FAICAR. The latter compound, FAICAR, interacts in a reversible reaction through a AICAR transformylase / IMP cyclohydrolase resulting in a release of water and Inosinic acid. Inosinic acid can be metabolized to produce dGTP and dATP three different methods each. dGTP: Inosinic acid, water and NAD are processed by IMP dehydrogenase resulting in a release of NADH, a hydrogen ion and Xanthylic acid. Xanthylic acid interacts with L-glutamine, and water through an ATP driven GMP synthetase resulting in pyrophosphate, AMP, L-glutamic acid, a hydrogen ion and Guanosine monophosphate. The latter compound is the phosphorylated by reacting with an ATP driven guanylate kinase resulting in a release of ADP and a Gaunosine diphosphate. Guanosine diphosphate can be metabolized in three different ways: 1.-Guanosine diphosphate is phosphorylated by an ATP-driven nucleoside diphosphate kinase resulting in an ADP and a Guanosine triphosphate. This compound interacts with a reduced flavodoxin protein through a ribonucleoside-triphosphate reductase resulting in a oxidized flavodoxin a water moleculer and a dGTP 2.-Guanosine diphosphate interacts with a reduced NrdH glutaredoxin-like proteins through a ribonucleoside-diphosphate reductase 2 resulting in the release of an oxidized NrdH glutaredoxin-like protein, a water molecule and a dGDP. The dGDP is then phosphorylated by interacting with an ATP-driven nucleoside diphosphate kinase resulting in an ADP and dGTP. 3.-Guanosine diphosphate interacts with a reduced thioredoxin ribonucleoside diphosphate reductase 1 resulting in a release of a water molecule, an oxidized thioredoxin and a dGDP. The dGDP is then phosphorylated by interacting with an ATP-driven nucleoside diphosphate kinase resulting in an ADP and dGTP. dATP: Inosinic acid interacts with L-aspartic acid through an GTP driven adenylosuccinate synthase results in the release of GDP, a hydrogen ion, a phosphate and N(6)-(1,2-dicarboxyethyl)AMP. The latter compound is then cleaved by a adenylosuccinate lyase resulting in a fumaric acid and an Adenosine monophosphate. This compound is then phosphorylated by an adenylate kinase resulting in the release of ATP and an adenosine diphosphate. Adenosine diphosphate can be metabolized in three different ways: 1.-Adenosine diphosphate is involved in a reversible reaction by interacting with a hydrogen ion and a phosphate through a ATP synthase / thiamin triphosphate synthase resulting in a hydrogen ion, a water molecule and an Adenosine triphosphate. The adenosine triphosphate interacts with a reduced flavodoxin through a ribonucleoside-triphosphate reductase resulting in an oxidized flavodoxin, a water molecule and a dATP 2.- Adenosine diphosphate interacts with an reduced thioredoxin through a ribonucleoside diphosphate reductase 1 resulting in a release of a water molecule, a oxidized thioredoxin and a dADP. The dADP is then phosphorylated by a nucleoside diphosphate kinase resulting in the release of ADP and a dATP 3.- Adenosine diphosphate interacts with an reduced NrdH glutaredoxin-like protein through a ribonucleoside diphosphate reductase 2 resulting in a release of a water molecule, a oxidized glutaredoxin-like protein and a dADP. The dADP is then phosphorylated by a nucleoside diphosphate kinase resulting in the release of ADP and a dATP